Organism: Saccharomyces cerevisiae S288C
Source: YMDB

## Reactions of these enzymes among the pathway's metabolites
1. PA(14:0/14:0) + hydron + Cytidine triphosphate => Pyrophosphate + CDP-DG(14:0/14:0); enzyme: Phosphatidate cytidylyltransferase (CDS1), Phosphatidate cytidylyltransferase, mitochondrial (TAM41)
2. CDP-DG(14:0/14:0) + Glycerol 3-phosphate => PGP(14:0/14:0) + hydron + Cytidine monophosphate; enzyme: CDP-diacylglycerol--glycerol-3-phosphate 3-phosphatidyltransferase (PGS1)
3. PGP(14:0/14:0) + water => phosphate + PG(14:0/14:0); enzyme: Phosphatidylglycerophosphatase GEP4, mitochondrial (GEP4)
4. PG(14:0/14:0) + CDP-DG(16:1(9Z)/24:1(11Z)) => Cytidine monophosphate + Hydrogen Ion + CL(14:0/14:0/16:1(9Z)/24:1(11Z)); enzyme: Cardiolipin synthase (CRD1)
5. CL(14:0/14:0/16:1(9Z)/24:1(11Z)) => 1-MLCL(0:0/14:0/14:0/16:1(9Z)); enzyme: Cld1p (N1P9W4)
6. 2-MLCL(14:0/14:0/16:1(9Z)/0:0) => CL(14:0/14:0/16:1(9Z)/24:1(11Z)); enzyme: Taz1p (N1NWI7)

## Proteins
Probable 1-acyl-sn-glycerol-3-phosphate acyltransferase (SLC1, YDL052C, P33333); Glycerol-3-phosphate O-acyltransferase 1 (GPT1, YBL011W, P32784); Glycerol-3-phosphate O-acyltransferase 2 (GPT2, YKR067W, P36148); Lysophospholipid acyltransferase (ALE1, YOR175C, Q08548); CDP-diacylglycerol--glycerol-3-phosphate 3-phosphatidyltransferase (PGS1, YCL004W, P25578); Phosphatidate cytidylyltransferase (CDS1, YBR029C, P38221); Cardiolipin synthase (CRD1, YDL142C, Q07560); Lipase 5 (TGL5, YOR081C, Q12043); Lipase 4 (TGL4, YKR089C, P36165); Phosphatidylglycerophosphatase GEP4, mitochondrial (GEP4, YHR100C, P38812); Taz1p (N1NWI7); Cld1p (N1P9W4); Mitochondrial distribution and morphology protein 35 (MDM35, YKL053C-A, O60200); Mitochondrial distribution and morphology protein 10 (MDM10, YAL010C, P18409); Maintenance of mitochondrial morphology protein 1 (MMM1, YLL006W, P41800); Mitochondrial distribution and morphology protein 34 (MDM34, YGL219C, P53083); Phosphatidate cytidylyltransferase, mitochondrial (TAM41, YGR046W, P53230); Protein UPS1, mitochondrial (UPS1, YLR193C, Q05776); Lysophosphatidic acid:oleoyl-CoA acyltransferase 1 (LOA1, YPR139C, Q06508); Mitochondrial distribution and morphology protein 12 (MDM12, YOL009C, Q92328)

## Metabolites
Coenzyme A; Glycerol 3-phosphate; Pyrophosphate; LPA(16:0/0:0); Cytidine triphosphate; Palmityl-CoA; Dihydroxyacetone phosphate; Cytidine monophosphate; NADPH; NADP; hexadec-2-enoyl-CoA; palmitoyl-CoA; hydron; water; phosphate; PA(16:0/16:1(9Z)); CL(14:0/14:0/16:1(9Z)/24:1(11Z)); 1-MLCL(0:0/14:0/14:0/16:1(9Z)); 2-MLCL(14:0/14:0/16:1(9Z)/0:0); CDP-DG(14:0/14:0); CDP-DG(16:1(9Z)/24:1(11Z)); PA(14:0/14:0); PG(14:0/14:0); Glycerone phosphate; PGP(14:0/14:0)

Pathway: Cardiolipin Biosynthesis CL(14:0/14:0/16:1(9Z)/24:1(11Z)) (PW008202)